lane122s000530_shovill (franciscozorrilla/soil_auxo): Lipids
Organism: an organism or community that the file does not name
12 reactions and 11 genes.
The model file names no subsystems; reactions are grouped by the subsystem or pathway that their identifiers have in BiGG, VMH, KEGG or MetaCyc, so a group may be only a fragment of its pathway.

1. Acetyl CoA C acyltransferase  decanoyl CoA, EC 2.3.1.16
   Acetyl-CoA + Decanoyl CoA <-> 3-Oxododecanoyl-CoA + CoA  (cytosol)
   Genes: contig00001_231
   Rhea 31183, 31184; KEGG R04742; MetaNetX MNXR95200

2. Acetyl CoA C acyltransferase  dodecanoyl CoA
   Acetyl-CoA + Dodecanoyl CoA n C120CoA <-> 3-Oxotetradecanoyl-CoA + CoA  (cytosol)
   Genes: contig00001_231
   MetaNetX MNXR95202

3. Acyl CoA dehydrogenase  2 methylbutnoyl CoA, EC 1.3.99.2
   2 2-Methylbutanoyl-CoA + O2 -> 2 Trans-2-Methylbut-2-enoyl-CoA + 2 H2O  (cytosol)
   Genes: contig00001_232
   MetaNetX MNXR95309

4. Acyl CoA dehydrogenase  decanoyl CoA, EC 1.3.99.3
   Decanoyl CoA + NAD+ <-> Trans-Dec-2-enoyl-CoA + H+ + NADH  (cytosol)
   MetaNetX MNXR95312

5. Acyl CoA dehydrogenase  dodecanoyl CoA
   Dodecanoyl CoA n C120CoA + NAD+ <-> H+ + NADH + Trans Dodec 2 enoyl CoA  (cytosol)
   MetaNetX MNXR95314

6. 3 hydroxyacyl CoA dehydratase  3 hydroxydodecanoyl CoA, EC 4.2.1.17, 4.2.1.74
   (S)-3-Hydroxydodecanoyl-CoA <-> H2O + Trans Dodec 2 enoyl CoA  (cytosol)
   Genes: contig00009_87
   Rhea 31075, 31076; KEGG R04170; MetaNetX MNXR97890

7. Acyl-CoA dehydrogenase (hexadecanoyl-CoA)
   NAD+ + Palmitoyl-CoA (n-C16:0CoA) <-> H+ + Trans-Hexadec-2-enoyl-CoA + NADH  (cytosol)
   Rhea 46072, 46073; MetaNetX MNXR95316

8. Enoyl CoA hydratase  bacterial, EC 4.2.1.17
   2-Methylprop-2-enoyl-CoA + H2O + H+ <-> S 3 Hydroxyisobutyryl CoA C25H38N7O18P3S  (cytosol)
   Genes: contig00009_87
   Rhea 31175, 31176; KEGG R04224; MetaNetX MNXR138263

9. 3 hydroxyacyl CoA dehydrogenase  acetoacetyl CoA, EC 1.1.1.35
   Acetoacetyl-CoA + H+ + NADH <-> S 3 Hydroxybutyryl CoA + NAD+  (cytosol)
   Genes: contig00001_230 or contig00009_85
   Rhea 30799, 30800; KEGG R01975; MetaNetX MNXR100541

10. 3 hydroxyacyl CoA dehydratase  3 hydroxybutanoyl CoA, EC 4.2.1.150, 4.2.1.17, 4.2.1.55
   S 3 Hydroxybutyryl CoA <-> Crotonoyl-CoA + H2O  (cytosol)
   Genes: contig00009_87
   Rhea 26558, 26559; KEGG R03026; MetaNetX MNXR97883

11. 3 hydroxyacyl CoA dehydrogenase
   3-Hydroxy-2-methylpropanoate + NAD+ -> H+ + S Methylmalonate semialdehyde + NADH  (cytosol)
   Genes: contig00001_230
   MetaNetX MNXR100553

12. B-ketoacyl synthetase (n-C14:0), EC 2.3.1.41
   Acetyl-CoA + 17 H+ + 6 Malonyl CoA + 12 NADPH -> 6 CO2 + 7 CoA + 5 H2O + 12 NADP+ + Tetradecanoate (n-C14:0)  (cytosol)
   Genes: (contig00001_513 and contig00001_666 and contig00001_667 and contig00010_106) or (contig00001_512 and contig00001_513 and contig00001_536 and contig00001_666 and contig00001_667)
   MetaNetX MNXR100917

Genes: contig00001_231, contig00001_232, contig00009_87, contig00001_230, contig00009_85, contig00001_513, contig00001_666, contig00001_667, contig00010_106, contig00001_512, contig00001_536